765963.4 (emmamglass/PATHGENN): Amino sugar and nucleotide sugar metabolism
Organism: Helicobacter pylori PeCan4
17 reactions and 13 genes.
The model file names no subsystems; reactions are grouped by the subsystem or pathway that their identifiers have in BiGG, VMH, KEGG or MetaCyc, so a group may be only a fragment of its pathway.
The model names genes by KEGG entries, such as hpc:HPPC_01660. These are probably homologs, not this organism's own genes.

1. acetyl-CoA:UDP-4-amino-4,6-dideoxy-N-acetyl-beta-L-altrosamine 4-N-acetyltransferase, EC 2.3.1.-, 2.3.1.202
   UDP-2-acetamido-4-amino-2,4,6-trideoxy-beta-L-altrose + Acetyl-CoA → UDP-2,4-bis(acetamido)-2,4,6-trideoxy-beta-L-altropyranose + CoA + H+  (cytosol)
   Genes: hpc:HPPC_01660

2. UDP-2,4-bis(acetamido)-2,4,6-trideoxy-beta-L-altropyranose hydrolase, EC 3.6.1.57
   UDP-2,4-bis(acetamido)-2,4,6-trideoxy-beta-L-altropyranose + H2O ⇌ 2,4-Bis(acetamido)-2,4,6-trideoxy-beta-L-altropyranose + UDP  (cytosol)
   Genes: hpc:HPPC_01655

3. phosphoenolpyruvate:2,4-bis(acetylamino)-2,4,6-trideoxy-beta-L-altropyranose transferase (phosphate-hydrolysing, 2,7-acetylamino-transfering, 2-carboxy-2-oxoethyl-forming), EC 2.5.1.97
   H2O + Phosphoenolpyruvate + 2,4-Bis(acetamido)-2,4,6-trideoxy-beta-L-altropyranose → 5,7-Bis(acetylamino)-3,5,7,9-tetradeoxy-L-glycero-alpha-L-manno-2-nonulopyranosonic acid + Phosphate  (cytosol)
   Genes: hpc:HPPC_00900

4. CTP:pseudaminate cytidylyltransferase, EC 2.7.7.81
   CTP + 5,7-Bis(acetylamino)-3,5,7,9-tetradeoxy-L-glycero-alpha-L-manno-2-nonulopyranosonic acid → CMP-5,7-diacetamido-3,5,7,9-tetradeoxy-L-glycero-alpha-L-manno-non-2-ulopyranosonate + PPi + H+  (cytosol)
   Genes: hpc:HPPC_01650

5. Phosphoglucosamine Mutase, EC 5.4.2.10
   D-Glucosamine phosphate ⇌ D-Glucosamine1-phosphate  (cytosol)
   Genes: hpc:HPPC_00380

6. Glucosamine-1-Phosphate N-Acetyltransferase, EC 2.3.1.157
   D-Glucosamine1-phosphate + Acetyl-CoA → CoA + H+ + N-Acetyl-D-glucosamine1-phosphate  (cytosol)
   Genes: hpc:HPPC_03380

7. Udp-N-Acetylglucosamine Diphosphorylase, EC 2.7.7.23
   UTP + N-Acetyl-D-glucosamine1-phosphate ⇌ PPi + UDP-N-acetylglucosamine  (cytosol)
   Genes: hpc:HPPC_03380

8. Phosphoenolpyruvate:Udp-N-Acetyl-D-Glucosamine 1-Carboxyvinyl-Transferase, EC 2.5.1.7
   UDP-N-acetylglucosamine + Phosphoenolpyruvate → UDP-N-acetylglucosamine enolpyruvate + Phosphate  (cytosol)
   Genes: hpc:HPPC_03550

9. UDP-N-acetylmuramate:NADP+ oxidoreductase, EC 1.1.1.158, 1.3.1.98
   NADP + UDP-MurNAc ⇌ NADPH + H+ + UDP-N-acetylglucosamine enolpyruvate  (cytosol)
   Genes: hpc:HPPC_06900

10. UDP-N-acetylmuramate:NADP+ oxidoreductase, EC 1.1.1.158, 1.3.1.98
   UDP-MurNAc + NAD ⇌ NADH + H+ + UDP-N-acetylglucosamine enolpyruvate  (cytosol)
   Genes: hpc:HPPC_06900

11. Udp-N-Acetylglucosamine Hydro-Lyase (Inverting; Udp-2-Acetamido-2,6-Dideoxy-Beta-L-Arabino-Hexos-4-Ulose-Forming), EC 4.2.1.115
   UDP-N-acetylglucosamine → UDP-2-acetamido-2,6-dideoxy-beta-L-arabino-4-hexulose + H2O  (cytosol)
   Genes: hpc:HPPC_04255

12. Udp-4-Amino-4,6-Dideoxy-N-Acetyl-Beta-L-Altrosamine:2-Oxoglutarate Aminotransferase, EC 2.6.1.92
   UDP-2-acetamido-4-amino-2,4,6-trideoxy-beta-L-altrose + 2-Oxoglutarate ⇌ L-Glutamate + UDP-2-acetamido-2,6-dideoxy-beta-L-arabino-4-hexulose  (cytosol)
   Genes: hpc:HPPC_05285

13. chitobiose N-acetylglucosaminohydrolase, EC 3.2.1.52
   Chitobiose + H2O ⇌ 2 N-Acetyl-beta-D-glucosamine  (cytosol)
   Genes: gdj:Gdia_1396

14. CDP-4-dehydro-3,6-dideoxy-D-glucose:NAD+ 3-oxydoreductase, EC 1.17.1.1
   CDP-4-dehydro-3,6-dideoxy-D-glucose + H2O + NAD ⇌ CDP-4-dehydro-6-deoxy-D-glucose + NADH + H+  (cytosol)
   Genes: app:CAP2UW1_1324

15. CDP-4-dehydro-3,6-dideoxy-D-glucose:NADP+ 3-oxydoreductase, EC 1.17.1.1
   H2O + NADP + CDP-4-dehydro-3,6-dideoxy-D-glucose ⇌ NADPH + H+ + CDP-4-dehydro-6-deoxy-D-glucose  (cytosol)
   Genes: app:CAP2UW1_1324

16. CTP:N-acetylneuraminate cytidylyltransferase, EC 2.7.7.43
   5-acetamido-3,5-dideoxy-D-glycero-beta-D-galacto-non-2-ulopyranosonate + CTP → CMP-N-acetylneuraminate + PPi + H+  (cytosol)
   Genes: cji:CJSA_1085

17. Ctp:N-Glycoloylneuraminate Cytidylyltransferase, EC 2.7.7.43
   NeuNGc + CTP → CMP-NeuNGc + PPi + H+  (cytosol)
   Genes: cji:CJSA_1085